De Novo Triacylglycerol Biosynthesis TG(16:1(9Z)/22:5(4Z,7Z,10Z,13Z,16Z)/22:5(7Z,10Z,13Z,16Z,19Z)) (SMP0021549, PW022424)

Organism: Homo sapiens
Category: Metabolite Pathway / Metabolic

Description:
A triglyceride (TG, triacylglycerol, TAG, or triacylglyceride) is an ester derived from glycerol and three fatty acids. Triglycerides are the main constituents of body fat in humans and other animals, as well as vegetable fat. They are also present in the blood to enable the bidirectional transference of adipose fat and blood glucose from the liver, and are a major component of human skin oils. (Wikipedia) De novo biosynthesis of triglycerides is also known as the phosphatidic acid pathway, and it is mainly associated with the liver and adipose tissue. All membrane-localized enzymes are coloured dark green in the image. First, dihydroxyacetone phosphate (or glycerone phosphate) from glycolysis is used by the cytosolic enzyme glycerol-3-phosphate dehydrogenase [NAD(+)] to synthesize sn-glycerol 3-phosphate. Second, the mitochondrial outer membrane enzyme glycerol-3-phosphate acyltransferase esterifies an acyl-group to the sn-1 position of sn-glycerol 3-phosphate to form 1-acyl-sn-glycerol 3-phosphate (lysophosphatidic acid or LPA). The next three steps are localized to the endoplasmic reticulum membrane. The enzyme 1-acyl-sn-glycerol-3-phosphate acyltransferase converts LPA into phosphatidic acid (1,2-diacyl-sn-glycerol 3-phosphate) by esterifying an acyl-group to the sn-2 position of the glycerol backbone. Next, magnesium-dependent phosphatidate phosphatase catalyzes the conversion of phosphatidic acid into diacylglycerol. Last, the enzyme diacylglycerol O-acyltransferase synthesizes triacylglycerol from diacylglycerol and a fatty acyl-CoA.

Reactions:
1. NADH + Dihydroxyacetone phosphate + Hydrogen Ion => NAD + Glycerol 3-phosphate; catalyst: Glycerol-3-phosphate dehydrogenase [NAD(+)], cytoplasmic (GPD1)
2. Palmitoleyl-CoA + Glycerol 3-phosphate => Coenzyme A + LPA(16:1(9Z)/0:0); catalyst: Glycerol-3-phosphate acyltransferase 1, mitochondrial (GPAM)
3. Osbondoyl-CoA + LPA(16:1(9Z)/0:0) => Coenzyme A + PA(16:1(9Z)/22:5(4Z,7Z,10Z,13Z,16Z)); catalyst: 1-acyl-sn-glycerol-3-phosphate acyltransferase alpha (AGPAT1)
4. PA(16:1(9Z)/22:5(4Z,7Z,10Z,13Z,16Z)) + Water => DG(16:1(9Z)/22:5(4Z,7Z,10Z,13Z,16Z)/0:0) + Phosphate; catalyst: Phosphatidate phosphatase LPIN1 (LPIN1)
5. Clupanodonoyl-CoA + DG(16:1(9Z)/22:5(4Z,7Z,10Z,13Z,16Z)/0:0) => Coenzyme A + TG(16:1(9Z)/22:5(4Z,7Z,10Z,13Z,16Z)/22:5(7Z,10Z,13Z,16Z,19Z)); catalyst: Diacylglycerol O-acyltransferase 1 (DGAT1)

Linked pathways:
Glycolysis via Dihydroxyacetone phosphate

Proteins:
Glycerol-3-phosphate acyltransferase 1, mitochondrial (GPAM, Q9HCL2); Glycerol-3-phosphate dehydrogenase [NAD(+)], cytoplasmic (GPD1, P21695); 1-acyl-sn-glycerol-3-phosphate acyltransferase alpha (AGPAT1, Q99943); Diacylglycerol O-acyltransferase 1 (DGAT1, O75907); Phosphatidate phosphatase LPIN1 (LPIN1, Q14693)

Metabolites:
Clupanodonoyl-CoA; Coenzyme A; DG(16:1(9Z)/22:5(4Z,7Z,10Z,13Z,16Z)/0:0); Dihydroxyacetone phosphate; Glycerol 3-phosphate; Hydrogen Ion; LPA(16:1(9Z)/0:0); NAD; NADH; Osbondoyl-CoA; PA(16:1(9Z)/22:5(4Z,7Z,10Z,13Z,16Z)); Palmitoleyl-CoA; Phosphate; TG(16:1(9Z)/22:5(4Z,7Z,10Z,13Z,16Z)/22:5(7Z,10Z,13Z,16Z,19Z)); Water

References:
PMID 18238778, PMID 21873652, PMID 16214399, PMID 8944226, PMID 24549054, PMID 7772607, PMID 14702039, PMID 17974005